Organism: Citrobacter youngae ATCC 29220
Category: Metabolite Pathway / Metabolic
Propagated by homology from SMP0001910

## Description
Curcumin is metabolized by being reduced through a NADPH dependent curcumin reductase resulting in a dihydrocurcumin. This compound is then reduced again through a NADPH-dependent dihydrocurcumin reductase resulting in a tetrahydrocurcumin. It is not know yet how this compound enters E.coli

Pathway: Curcumin Degradation (SMP0466004)